Penicillin and cephalosporin biosynthesis in Escherichia coli (strain UTI89 / UPEC)
Subsystem of Path2Models BMID000000141092, a genome-scale metabolic model of Escherichia coli (strain UTI89 / UPEC). It holds 1 reaction and 1 gene.
The model assigns no subsystems; reactions are grouped by the KEGG pathway of their KEGG reaction, so a group may be only a fragment of its pathway. Arrows are two-way because the pipeline did not curate directions.

- H2O + penicillin <=> penicilloic acid in the intracellular. Penicillin hydrolase (EC 3.5.2.6), encoded by UTI89_C4750.